# Thiamine metabolism - Halomonas sp. TD01
KEGG pathway hbp00730
Organism: Halomonas sp. TD01 (Prokaryotes > Bacteria > other Gammaproteobacteria > Halomonas)
The steps and any description are KEGG's general ones. This genome's genes are matched to them by orthology.
Class: Metabolism > Metabolism of cofactors and vitamins

[Thiamine salvage pathway, HMP/HET => TMP (module M00899, complete in this genome)]
(1) 5-(2-Hydroxyethyl)-4-methylthiazole => 4-Methyl-5-(2-phosphooxyethyl)thiazole. ATP + 5-(2-Hydroxyethyl)-4-methylthiazole <=> ADP + 4-Methyl-5-(2-phosphooxyethyl)thiazole (R04448, EC 2.7.1.50). Catalysed by hydroxyethylthiazole kinase: HPTD01_937.
(2) New starting compound: 4-Amino-5-hydroxymethyl-2-methylpyrimidine => 4-Amino-2-methyl-5-(phosphooxymethyl)pyrimidine. ATP + 4-Amino-5-hydroxymethyl-2-methylpyrimidine <=> ADP + 4-Amino-2-methyl-5-(phosphooxymethyl)pyrimidine (R03471, EC 2.7.1.49). Catalysed by hydroxymethylpyrimidine/phosphomethylpyrimidine kinase: HPTD01_1170, HPTD01_1277.
(3) 4-Amino-2-methyl-5-(phosphooxymethyl)pyrimidine => 4-Amino-5-hydroxymethyl-2-methylpyrimidine diphosphate. ATP + 4-Amino-2-methyl-5-(phosphooxymethyl)pyrimidine <=> ADP + 4-Amino-5-hydroxymethyl-2-methylpyrimidine diphosphate (R04509, EC 2.7.4.7). Catalysed by hydroxymethylpyrimidine/phosphomethylpyrimidine kinase: HPTD01_1170, HPTD01_1277.
(4) 4-Amino-5-hydroxymethyl-2-methylpyrimidine diphosphate + 4-Methyl-5-(2-phosphooxyethyl)thiazole => Thiamin monophosphate. 4-Amino-5-hydroxymethyl-2-methylpyrimidine diphosphate + 4-Methyl-5-(2-phosphooxyethyl)thiazole <=> Diphosphate + Thiamin monophosphate (R03223, EC 2.5.1.3). Catalysed by thiamine-phosphate pyrophosphorylase: HPTD01_938.

[Thiamine biosynthesis, prokaryotes, AIR (+ DXP/glycine) => TMP/TPP (module M00895, partly present)]
(1) Sulfur-carrier protein => Adenylyl-[sulfur-carrier protein]. Reaction R07459. No gene is listed for this step.
(2) Adenylyl-[sulfur-carrier protein] => Thiocarboxy-[sulfur-carrier protein]. Reaction R07461. No gene is listed for this step.
(3) New starting compound: Glycine => Iminoglycine. Glycine + Oxygen <=> Iminoglycine + Hydrogen peroxide (R07463, EC 1.4.3.19). Catalysed by glycine oxidase: HPTD01_1759.
(4) 1-Deoxy-D-xylulose 5-phosphate + Iminoglycine + Thiocarboxy-[sulfur-carrier protein] => 2-[(2R,5Z)-2-Carboxy-4-methylthiazol-5(2H)-ylidene]ethyl phosphate. 1-Deoxy-D-xylulose 5-phosphate + Iminoglycine + Thiocarboxy-[sulfur-carrier protein] <=> 2-[(2R,5Z)-2-Carboxy-4-methylthiazol-5(2H)-ylidene]ethyl phosphate + Sulfur-carrier protein + 2 H2O (R10247, EC 2.8.1.10). Catalysed by thiazole synthase: HPTD01_1297.
(5) 2-[(2R,5Z)-2-Carboxy-4-methylthiazol-5(2H)-ylidene]ethyl phosphate => 2-(2-Carboxy-4-methylthiazol-5-yl)ethyl phosphate. Reaction R09977. No gene is listed for this step.
(6) New starting compound: Aminoimidazole ribotide => 4-Amino-2-methyl-5-(phosphooxymethyl)pyrimidine. Aminoimidazole ribotide + S-Adenosyl-L-methionine <=> 4-Amino-2-methyl-5-(phosphooxymethyl)pyrimidine + 5'-Deoxyadenosine + L-Methionine + Formate + CO (R03472, EC 4.1.99.17). Catalysed by phosphomethylpyrimidine synthase: HPTD01_204.
(7) 4-Amino-2-methyl-5-(phosphooxymethyl)pyrimidine => 4-Amino-5-hydroxymethyl-2-methylpyrimidine diphosphate. Reaction R04509 (HPTD01_1170, HPTD01_1277), as in step 3 of module M00899.
(8) 4-Amino-5-hydroxymethyl-2-methylpyrimidine diphosphate + 2-(2-Carboxy-4-methylthiazol-5-yl)ethyl phosphate => Thiamin monophosphate. 4-Amino-5-hydroxymethyl-2-methylpyrimidine diphosphate + 2-(2-Carboxy-4-methylthiazol-5-yl)ethyl phosphate <=> Thiamin monophosphate + Diphosphate + CO2 (R10712, EC 2.5.1.3). Catalysed by thiamine-phosphate pyrophosphorylase: HPTD01_938.
(9) Thiamin monophosphate => Thiamin diphosphate. ATP + Thiamin monophosphate <=> ADP + Thiamin diphosphate (R00617, EC 2.7.4.16). Catalysed by thiamine-monophosphate kinase: HPTD01_2395.

[Further reactions]
* Thiamin monophosphate => Thiamine. Thiamin monophosphate + H2O <=> Thiamine + Orthophosphate (R02135, EC 3.1.3.100). Catalysed by ribosome biogenesis GTPase / thiamine phosphate phosphatase: HPTD01_2584.
* Thiamin diphosphate => Thiamin monophosphate. Thiamin diphosphate + H2O <=> Thiamin monophosphate + Orthophosphate (R00615, EC 3.6.1.-). Catalysed by ribosome biogenesis GTPase / thiamine phosphate phosphatase: HPTD01_2584.
* Thiamin diphosphate => Thiamin triphosphate. Thiamin diphosphate + ADP <=> Thiamin triphosphate + AMP (R11319, EC 2.7.4.3). Catalysed by adenylate kinase: HPTD01_1909.
* Thiamine => 4-Amino-5-hydroxymethyl-2-methylpyrimidine + 5-(2-Hydroxyethyl)-4-methylthiazole. Thiamine + H2O <=> 4-Amino-5-hydroxymethyl-2-methylpyrimidine + 5-(2-Hydroxyethyl)-4-methylthiazole + H+ (R02133, EC 3.5.99.2). Catalysed by thiaminase (transcriptional activator TenA): HPTD01_203.
* 4-Amino-5-aminomethyl-2-methylpyrimidine => 4-Amino-5-hydroxymethyl-2-methylpyrimidine. 4-Amino-5-aminomethyl-2-methylpyrimidine + H2O <=> 4-Amino-5-hydroxymethyl-2-methylpyrimidine + Ammonia (R09993, EC 3.5.99.2). Catalysed by thiaminase (transcriptional activator TenA): HPTD01_203.
* D-Glyceraldehyde 3-phosphate + Pyruvate => 1-Deoxy-D-xylulose 5-phosphate. Pyruvate + D-Glyceraldehyde 3-phosphate <=> 1-Deoxy-D-xylulose 5-phosphate + CO2 (R05636, EC 2.2.1.7). Catalysed by 1-deoxy-D-xylulose-5-phosphate synthase: HPTD01_1335.
* [Enzyme]-cysteine + L-Cysteine => [Enzyme]-S-sulfanylcysteine. [Enzyme]-cysteine + L-Cysteine <=> [Enzyme]-S-sulfanylcysteine + L-Alanine (R07460, EC 2.8.1.7). Catalysed by cysteine desulfurase: HPTD01_491.

[Modules complete in this genome]
* Thiamine salvage pathway, HMP/HET => TMP (M00899)
